Mucin type O-glycan biosynthesis in Toxoplasma gondii ME49
Subsystem of Model Exported from COBRA Toolbox (BioSystemsUM/merlinv4_paper), a genome-scale metabolic model of Toxoplasma gondii ME49. It holds 5 reactions and 8 genes.

reaction | equation | compartment | EC | gene rule | PMID
R05907 | [Protein]-L-serine + UDP-N-acetyl-D-galactosamine (G10611) ⇌ Tn antigen + UDP (G10619) | unknownCompartment1 | - | TGME49_318730 or TGME49_259530 or TGME49_278518 or TGME49_256080 or TGME49_258770 | -
R05908 | Tn antigen + UDP-D-galactose ⇌ T antigen + UDP (G10619) | unknownCompartment1 | - | TGME49_239752 | -
R05913 | T antigen + CMP-N-acetylneuraminate (G10616) ⇌ (Gal)1(GalNAc)1(Neu5Ac)1(Ser/Thr)1 + CMP (G10621) | unknownCompartment1 | - | TGME49_290900 | -
R05909 | Tn antigen + UDP-N-acetyl-D-glucosamine ⇌ (GalNAc)1(GlcNAc)1(Ser/Thr)1 + UDP (G10619) | unknownCompartment1 | - | TGME49_239752 | -
R07628 | (GalNAc)1(GlcNAc)1(Ser/Thr)1 + UDP-D-galactose ⇌ (Gal)1(GalNAc)1(GlcNAc)1(Ser/Thr)1 + UDP (G10619) | unknownCompartment1 | - | TGME49_259080 | -